A KEGG organism pathway
Organism: Methanocaldococcus lauensis SG7 (Prokaryotes > Archaea > Methanobacteriota > Methanocaldococcus) (part 1 of 2)
The steps and any description are KEGG's general ones. This genome's genes are matched to them by orthology.

[Reaction sequence 1]
Step 1: Pyruvate <=> (S)-2-Acetolactate. (S)-2-Acetolactate + CO2 <=> 2 Pyruvate (R00226, EC 2.2.1.6). Catalysed by acetolactate synthase I/II/III large subunit: MLAUSG7_0434, ilvB (MLAUSG7_1493); acetolactate synthase I/III small subunit: ilvH (MLAUSG7_1317).
Step 2: (S)-2-Acetolactate <=> 3-Hydroxy-3-methyl-2-oxobutanoic acid (R05071, EC 1.1.1.86). Catalysed by ketol-acid reductoisomerase: ilvC (MLAUSG7_1616).
Step 3: 3-Hydroxy-3-methyl-2-oxobutanoic acid <=> (R)-2,3-Dihydroxy-3-methylbutanoate. (R)-2,3-Dihydroxy-3-methylbutanoate + NADP+ <=> 3-Hydroxy-3-methyl-2-oxobutanoic acid + NADPH + H+ (R04440, EC 1.1.1.86). Catalysed by ketol-acid reductoisomerase: ilvC.
* Alternative to steps 2-3: (S)-2-Acetolactate => (R)-2,3-Dihydroxy-3-methylbutanoate. (R)-2,3-Dihydroxy-3-methylbutanoate + NADP+ <=> (S)-2-Acetolactate + NADPH + H+ (R04439, EC 1.1.1.86). Catalysed by ketol-acid reductoisomerase: ilvC.
Step 4: (R)-2,3-Dihydroxy-3-methylbutanoate <=> 3-Methyl-2-oxobutanoic acid. (R)-2,3-Dihydroxy-3-methylbutanoate <=> 3-Methyl-2-oxobutanoic acid + H2O (R04441, EC 4.2.1.9). Catalysed by dihydroxy-acid dehydratase: ilvD (MLAUSG7_0142).
Step 5: 3-Methyl-2-oxobutanoic acid <=> L-Valine. L-Valine + 2-Oxoglutarate <=> 3-Methyl-2-oxobutanoic acid + L-Glutamate (R01214, EC 2.6.1.42). Catalysed by branched-chain amino acid aminotransferase: ilvE (MLAUSG7_1262).
Step 6: New starting compound: 2-Oxobutanoate <=> (S)-2-Aceto-2-hydroxybutanoate. Pyruvate + 2-Oxobutanoate <=> (S)-2-Aceto-2-hydroxybutanoate + CO2 (R08648, EC 2.2.1.6). Catalysed by acetolactate synthase I/II/III large subunit: MLAUSG7_0434, ilvB; acetolactate synthase I/III small subunit: ilvH.
Step 7: (S)-2-Aceto-2-hydroxybutanoate <=> (R)-3-Hydroxy-3-methyl-2-oxopentanoate (R05069, EC 1.1.1.86). Catalysed by ketol-acid reductoisomerase: ilvC.
Step 8: (R)-3-Hydroxy-3-methyl-2-oxopentanoate <=> (R)-2,3-Dihydroxy-3-methylpentanoate. (R)-2,3-Dihydroxy-3-methylpentanoate + NADP+ <=> (R)-3-Hydroxy-3-methyl-2-oxopentanoate + NADPH + H+ (R05068, EC 1.1.1.86). Catalysed by ketol-acid reductoisomerase: ilvC.
Step 9: (R)-2,3-Dihydroxy-3-methylpentanoate <=> (S)-3-Methyl-2-oxopentanoic acid. (R)-2,3-Dihydroxy-3-methylpentanoate <=> (S)-3-Methyl-2-oxopentanoic acid + H2O (R05070, EC 4.2.1.9). Catalysed by dihydroxy-acid dehydratase: ilvD.
Step 10: (S)-3-Methyl-2-oxopentanoic acid <=> L-Isoleucine. L-Isoleucine + 2-Oxoglutarate <=> (S)-3-Methyl-2-oxopentanoic acid + L-Glutamate (R02199, EC 2.6.1.42). Catalysed by branched-chain amino acid aminotransferase: ilvE.

[Reaction sequence 2]
Step 1: L-Aspartate <=> 4-Phospho-L-aspartate. ATP + L-Aspartate <=> ADP + 4-Phospho-L-aspartate (R00480, EC 2.7.2.4). Catalysed by aspartate kinase: MLAUSG7_0886.
Step 2: 4-Phospho-L-aspartate <=> L-Aspartate 4-semialdehyde. L-Aspartate 4-semialdehyde + Orthophosphate + NADP+ <=> 4-Phospho-L-aspartate + NADPH + H+ (R02291, EC 1.2.1.11). Catalysed by aspartate-semialdehyde dehydrogenase: asd (MLAUSG7_0367).
Step 3: L-Aspartate 4-semialdehyde <=> (2S,4S)-4-Hydroxy-2,3,4,5-tetrahydrodipicolinate. L-Aspartate 4-semialdehyde + Pyruvate <=> (2S,4S)-4-Hydroxy-2,3,4,5-tetrahydrodipicolinate + H2O (R10147, EC 4.3.3.7). Catalysed by 4-hydroxy-tetrahydrodipicolinate synthase: dapA (MLAUSG7_0480).
Step 4: (2S,4S)-4-Hydroxy-2,3,4,5-tetrahydrodipicolinate <=> 2,3,4,5-Tetrahydrodipicolinate. 2,3,4,5-Tetrahydrodipicolinate + NAD+ + H2O <=> (2S,4S)-4-Hydroxy-2,3,4,5-tetrahydrodipicolinate + NADH + H+ (R04198, EC 1.17.1.8). Catalysed by 4-hydroxy-tetrahydrodipicolinate reductase: dapB (MLAUSG7_0131). Alternatively: 2,3,4,5-Tetrahydrodipicolinate + NADP+ + H2O <=> (2S,4S)-4-Hydroxy-2,3,4,5-tetrahydrodipicolinate + NADPH + H+ (R04199, EC 1.17.1.8). Catalysed by 4-hydroxy-tetrahydrodipicolinate reductase: dapB.
Step 5: 2,3,4,5-Tetrahydrodipicolinate <=> LL-2,6-Diaminoheptanedioate. LL-2,6-Diaminoheptanedioate + 2-Oxoglutarate <=> 2,3,4,5-Tetrahydrodipicolinate + L-Glutamate + H2O (R07613, EC 2.6.1.83). Catalysed by LL-diaminopimelate aminotransferase: dapL (MLAUSG7_1348).
Step 6: LL-2,6-Diaminoheptanedioate <=> meso-2,6-Diaminoheptanedioate (R02735, EC 5.1.1.7). Catalysed by diaminopimelate epimerase: dapF (MLAUSG7_0874).
Step 7: meso-2,6-Diaminoheptanedioate <=> L-Lysine. meso-2,6-Diaminoheptanedioate <=> L-Lysine + CO2 (R00451, EC 4.1.1.20). Catalysed by diaminopimelate decarboxylase: lysA (MLAUSG7_0097).

[Reaction sequence 3 (genes listed for only part of it)]
Step 1: Acetyl-CoA <=> Acetoacetyl-CoA. 2 Acetyl-CoA <=> CoA + Acetoacetyl-CoA (R00238, EC 2.3.1.9). Catalysed by acetyl-CoA C-acetyltransferase: MLAUSG7_1619.
Step 2: Acetoacetyl-CoA + Acetyl-CoA <=> (S)-3-Hydroxy-3-methylglutaryl-CoA. (S)-3-Hydroxy-3-methylglutaryl-CoA + CoA <=> Acetyl-CoA + H2O + Acetoacetyl-CoA (R01978, EC 2.3.3.10). Catalysed by hydroxymethylglutaryl-CoA synthase: MLAUSG7_1618.
Step 3: (S)-3-Hydroxy-3-methylglutaryl-CoA <=> (R)-Mevalonate. (R)-Mevalonate + CoA + 2 NADP+ <=> (S)-3-Hydroxy-3-methylglutaryl-CoA + 2 NADPH + 2 H+ (R02082, EC 1.1.1.34). Catalysed by hydroxymethylglutaryl-CoA reductase (NADPH): hmgA (MLAUSG7_1185).
Step 4: (R)-Mevalonate <=> (R)-5-Phosphomevalonate. ATP + (R)-Mevalonate <=> ADP + (R)-5-Phosphomevalonate (R02245, EC 2.7.1.36). Catalysed by mevalonate kinase: mvk (MLAUSG7_0799).
Step 5: (R)-5-Phosphomevalonate <=> trans-Anhydromevalonate 5-phosphate. (R)-5-Phosphomevalonate <=> trans-Anhydromevalonate 5-phosphate + H2O (R12894, EC 4.2.1.182). Catalysed by phosphomecalonate degydratase small subunit: MLAUSG7_1129; phosphomecalonate degydratase large subunit: MLAUSG7_1120.
Step 6: trans-Anhydromevalonate 5-phosphate <=> Isopentenyl phosphate. trans-Anhydromevalonate 5-phosphate <=> Isopentenyl phosphate + CO2 (R12895, EC 4.1.1.126). Catalysed by flavin prenyltransferase: ubiX (MLAUSG7_0881); anhydromevalonate phosphate decarboxylase: MLAUSG7_0678.
Step 7: From the product of step 3: (R)-Mevalonate <=> (R)-Mevalonate 3-phosphate. Reaction R10779. No gene is listed for this step.
Step 8: (R)-Mevalonate 3-phosphate <=> (R)-Mevalonate 3,5-bisphosphate. Reaction R10780. No gene is listed for this step.
Step 9: (R)-Mevalonate 3,5-bisphosphate <=> Isopentenyl phosphate. Reaction R10781. No gene is listed for this step.
Step 10: Isopentenyl phosphate <=> Isopentenyl diphosphate. ATP + Isopentenyl phosphate <=> ADP + Isopentenyl diphosphate (R10093, EC 2.7.4.26). Catalysed by isopentenyl phosphate kinase: MLAUSG7_0754.
Step 11: Isopentenyl diphosphate <=> Dimethylallyl diphosphate (R01123, EC 5.3.3.2). Catalysed by isopentenyl-diphosphate Delta-isomerase: fni (MLAUSG7_0337).

[Reaction sequence 4]
Step 1: Chorismate <=> Anthranilate. Chorismate + Ammonia <=> Anthranilate + Pyruvate + H2O (R00985, EC 4.1.3.27). Catalysed by anthranilate synthase component I: trpE (MLAUSG7_1500); anthranilate synthase component II: trpG (MLAUSG7_0475). Alternatively: Chorismate + L-Glutamine <=> Anthranilate + Pyruvate + L-Glutamate (R00986, EC 4.1.3.27). Catalysed by anthranilate synthase component I: trpE; anthranilate synthase component II: trpG.
Step 2: Anthranilate <=> N-(5-Phospho-D-ribosyl)anthranilate. N-(5-Phospho-D-ribosyl)anthranilate + Diphosphate <=> Anthranilate + 5-Phospho-alpha-D-ribose 1-diphosphate (R01073, EC 2.4.2.18). Catalysed by anthranilate phosphoribosyltransferase: trpD (MLAUSG7_0471).
Step 3: N-(5-Phospho-D-ribosyl)anthranilate <=> 1-(2-Carboxyphenylamino)-1-deoxy-D-ribulose 5-phosphate (R03509, EC 5.3.1.24). Catalysed by phosphoribosylanthranilate isomerase: trpF (MLAUSG7_0278).
Step 4: 1-(2-Carboxyphenylamino)-1-deoxy-D-ribulose 5-phosphate <=> Indoleglycerol phosphate. 1-(2-Carboxyphenylamino)-1-deoxy-D-ribulose 5-phosphate <=> Indoleglycerol phosphate + CO2 + H2O (R03508, EC 4.1.1.48). Catalysed by indole-3-glycerol phosphate synthase: trpC (MLAUSG7_0056).
Step 5: Indoleglycerol phosphate <=> L-Tryptophan. L-Serine + Indoleglycerol phosphate <=> L-Tryptophan + D-Glyceraldehyde 3-phosphate + H2O (R02722, EC 4.2.1.20). Catalysed by tryptophan synthase alpha chain: trpA (MLAUSG7_1520); tryptophan synthase beta chain: trpB (MLAUSG7_1519).

[Reaction sequence 5]
Step 1: L-Aspartate <=> 4-Phospho-L-aspartate. Reaction R00480 (MLAUSG7_0886), as in step 1 of reaction sequence 2.
Step 2: 4-Phospho-L-aspartate <=> L-Aspartate 4-semialdehyde. Reaction R02291 (asd), as in step 2 of reaction sequence 2.
Step 3: L-Aspartate 4-semialdehyde <=> L-Homoserine. L-Homoserine + NAD+ <=> L-Aspartate 4-semialdehyde + NADH + H+ (R01773, EC 1.1.1.3). Catalysed by homoserine dehydrogenase: hom (MLAUSG7_0491). Alternatively: L-Homoserine + NADP+ <=> L-Aspartate 4-semialdehyde + NADPH + H+ (R01775, EC 1.1.1.3). Catalysed by homoserine dehydrogenase: hom.
Step 4: L-Homoserine <=> O-Phospho-L-homoserine. ATP + L-Homoserine <=> ADP + O-Phospho-L-homoserine (R01771, EC 2.7.1.39). Catalysed by homoserine kinase: thrB (MLAUSG7_0982).
Step 5: O-Phospho-L-homoserine <=> L-Threonine. O-Phospho-L-homoserine + H2O <=> L-Threonine + Orthophosphate (R01466, EC 4.2.3.1). Catalysed by threonine synthase: thrC (MLAUSG7_0144).

[Reaction sequence 6]
Step 1: 3-Methyl-2-oxobutanoic acid + Acetyl-CoA <=> alpha-Isopropylmalate. alpha-Isopropylmalate + CoA <=> Acetyl-CoA + 3-Methyl-2-oxobutanoic acid + H2O (R01213, EC 2.3.3.13). Catalysed by 2-isopropylmalate synthase: leuA (MLAUSG7_1067).
Step 2: alpha-Isopropylmalate <=> (2R,3S)-3-Isopropylmalate. alpha-Isopropylmalate <=> 2-Isopropylmaleate + H2O (R03968, EC 4.2.1.33). Catalysed by 3-isopropylmalate/(R)-2-methylmalate dehydratase large subunit: leuC (MLAUSG7_0717); 3-isopropylmalate/(R)-2-methylmalate dehydratase small subunit: leuD (MLAUSG7_0143). Then: (2R,3S)-3-Isopropylmalate <=> 2-Isopropylmaleate + H2O (R04001, EC 4.2.1.33). Catalysed by 3-isopropylmalate/(R)-2-methylmalate dehydratase large subunit: leuC; 3-isopropylmalate/(R)-2-methylmalate dehydratase small subunit: leuD.
Step 3: (2R,3S)-3-Isopropylmalate => 4-Methyl-2-oxopentanoate. (2R,3S)-3-Isopropylmalate + NAD+ <=> (2S)-2-Isopropyl-3-oxosuccinate + NADH + H+ (R04426, EC 1.1.1.85). Catalysed by 3-isopropylmalate dehydrogenase: leuB (MLAUSG7_0427). Then: 4-Methyl-2-oxopentanoate + CO2 <=> (2S)-2-Isopropyl-3-oxosuccinate (R01652). Non-enzymatic.

[Reaction sequence 7]
Step 1: Dimethylallyl diphosphate + Isopentenyl diphosphate <=> Geranyl diphosphate. Dimethylallyl diphosphate + Isopentenyl diphosphate <=> Diphosphate + Geranyl diphosphate (R01658, EC 2.5.1.1). Catalysed by geranylgeranyl diphosphate synthase, type I: idsA (MLAUSG7_0339).
Step 2: Geranyl diphosphate + Isopentenyl diphosphate <=> trans,trans-Farnesyl diphosphate. Geranyl diphosphate + Isopentenyl diphosphate <=> Diphosphate + trans,trans-Farnesyl diphosphate (R02003, EC 2.5.1.10). Catalysed by geranylgeranyl diphosphate synthase, type I: idsA.
Step 3: trans,trans-Farnesyl diphosphate + Isopentenyl diphosphate <=> Geranylgeranyl diphosphate. trans,trans-Farnesyl diphosphate + Isopentenyl diphosphate <=> Diphosphate + Geranylgeranyl diphosphate (R02061, EC 2.5.1.29). Catalysed by geranylgeranyl diphosphate synthase, type I: idsA.

[Reaction sequence 8 (genes listed for only part of it)]
Step 1: 5-Phospho-alpha-D-ribose 1-diphosphate <=> 1-(5-Phospho-D-ribosyl)-ATP. 1-(5-Phospho-D-ribosyl)-ATP + Diphosphate <=> ATP + 5-Phospho-alpha-D-ribose 1-diphosphate (R01071, EC 2.4.2.17). Catalysed by ATP phosphoribosyltransferase: hisG (MLAUSG7_0070).
Step 2: 1-(5-Phospho-D-ribosyl)-ATP <=> Phosphoribosyl-AMP. 1-(5-Phospho-D-ribosyl)-ATP + H2O <=> Phosphoribosyl-AMP + Diphosphate (R04035, EC 3.6.1.31). Catalysed by phosphoribosyl-ATP pyrophosphohydrolase: hisE (MLAUSG7_1468).
Step 3: Phosphoribosyl-AMP <=> 5-(5-Phospho-D-ribosylaminoformimino)-1-(5-phosphoribosyl)-imidazole-4-carboxamide. Phosphoribosyl-AMP + H2O <=> 5-(5-Phospho-D-ribosylaminoformimino)-1-(5-phosphoribosyl)-imidazole-4-carboxamide (R04037, EC 3.5.4.19). Catalysed by phosphoribosyl-AMP cyclohydrolase: hisI (MLAUSG7_0639).
Step 4: 5-(5-Phospho-D-ribosylaminoformimino)-1-(5-phosphoribosyl)-imidazole-4-carboxamide <=> N-(5'-Phospho-D-1'-ribulosylformimino)-5-amino-1-(5''-phospho-D-ribosyl)-4-imidazolecarboxamide (R04640, EC 5.3.1.16). Catalysed by phosphoribosylformimino-5-aminoimidazole carboxamide ribotide isomerase: MLAUSG7_1186, hisA (MLAUSG7_1339).
Step 5: N-(5'-Phospho-D-1'-ribulosylformimino)-5-amino-1-(5''-phospho-D-ribosyl)-4-imidazolecarboxamide <=> D-erythro-1-(Imidazol-4-yl)glycerol 3-phosphate. N-(5'-Phospho-D-1'-ribulosylformimino)-5-amino-1-(5''-phospho-D-ribosyl)-4-imidazolecarboxamide + L-Glutamine <=> D-erythro-1-(Imidazol-4-yl)glycerol 3-phosphate + 1-(5'-Phosphoribosyl)-5-amino-4-imidazolecarboxamide + L-Glutamate (R04558, EC 4.3.2.10). Catalysed by imidazole glycerol-phosphate synthase subunit HisF: hisF (MLAUSG7_0706); imidazole glycerol-phosphate synthase subunit HisH: hisH (MLAUSG7_0112).
Step 6: D-erythro-1-(Imidazol-4-yl)glycerol 3-phosphate <=> 3-(Imidazol-4-yl)-2-oxopropyl phosphate. D-erythro-1-(Imidazol-4-yl)glycerol 3-phosphate <=> 3-(Imidazol-4-yl)-2-oxopropyl phosphate + H2O (R03457, EC 4.2.1.19). Catalysed by imidazoleglycerol-phosphate dehydratase: hisB (MLAUSG7_0628).
Step 7: 3-(Imidazol-4-yl)-2-oxopropyl phosphate <=> L-Histidinol phosphate. L-Histidinol phosphate + 2-Oxoglutarate <=> 3-(Imidazol-4-yl)-2-oxopropyl phosphate + L-Glutamate (R03243, EC 2.6.1.9). Catalysed by histidinol-phosphate aminotransferase: hisC (MLAUSG7_0168).
Step 8: L-Histidinol phosphate <=> L-Histidinol. Reaction R03013. No gene is listed for this step.
Step 9: L-Histidinol <=> L-Histidinal. L-Histidinol + NAD+ <=> L-Histidinal + NADH + H+ (R03012, EC 1.1.1.23). Catalysed by histidinol dehydrogenase: hisD (MLAUSG7_1233).
Step 10: L-Histidinal <=> L-Histidine. L-Histidinal + H2O + NAD+ <=> L-Histidine + NADH + H+ (R01163, EC 1.1.1.23). Catalysed by histidinol dehydrogenase: hisD.

[Reaction sequence 9 (genes listed for only part of it)]
Step 1: L-Glutamyl-tRNA(Glu) <=> (S)-4-Amino-5-oxopentanoate. L-Glutamyl-tRNA(Glu) + NADPH + H+ <=> (S)-4-Amino-5-oxopentanoate + tRNA(Glu) + NADP+ (R04109, EC 1.2.1.70). Catalysed by glutamyl-tRNA reductase: hemA (MLAUSG7_0150).
Step 2: (S)-4-Amino-5-oxopentanoate <=> 5-Aminolevulinate. 5-Aminolevulinate <=> (S)-4-Amino-5-oxopentanoate (R02272, EC 5.4.3.8). Catalysed by glutamate-1-semialdehyde 2,1-aminomutase: hemL (MLAUSG7_1602).
Step 3: 5-Aminolevulinate <=> Porphobilinogen. 2 5-Aminolevulinate <=> Porphobilinogen + 2 H2O (R00036, EC 4.2.1.24). Catalysed by porphobilinogen synthase: hemB (MLAUSG7_0042).
Step 4: Porphobilinogen <=> Hydroxymethylbilane. 4 Porphobilinogen + H2O <=> Hydroxymethylbilane + 4 Ammonia (R00084, EC 2.5.1.61). Catalysed by hydroxymethylbilane synthase: hemC (MLAUSG7_0090).
Step 5: Hydroxymethylbilane <=> Uroporphyrinogen III. Hydroxymethylbilane <=> Uroporphyrinogen III + H2O (R03165, EC 4.2.1.75). Catalysed by uroporphyrinogen-III synthase: hemD (MLAUSG7_0527).
Step 6: Uroporphyrinogen III <=> Precorrin 2. 2 S-Adenosyl-L-methionine + Uroporphyrinogen III <=> 2 S-Adenosyl-L-homocysteine + Precorrin 2 (R03194, EC 2.1.1.107). Catalysed by uroporphyrin-III C-methyltransferase: cobA (MLAUSG7_0161).
Step 7: Precorrin 2 <=> Sirohydrochlorin. Precorrin 2 + NAD+ <=> Sirohydrochlorin + NADH + H+ (R03947, EC 1.3.1.76). Catalysed by precorrin-2 dehydrogenase: MLAUSG7_0151.
Step 8: Sirohydrochlorin <=> Siroheme. Reaction R02864. No gene is listed for this step.

[Reaction sequence 10 (genes listed for only part of it)]
Step 1: Phosphoenolpyruvate + D-Erythrose 4-phosphate <=> 2-Dehydro-3-deoxy-D-arabino-heptonate 7-phosphate. Reaction R01826. No gene is listed for this step.
Step 2: 2-Dehydro-3-deoxy-D-arabino-heptonate 7-phosphate <=> 3-Dehydroquinate. Reaction R03083. No gene is listed for this step.
Step 3: 3-Dehydroquinate <=> 3-Dehydroshikimate. 3-Dehydroquinate <=> 3-Dehydroshikimate + H2O (R03084, EC 4.2.1.10). Catalysed by 3-dehydroquinate dehydratase I: aroD (MLAUSG7_1235).
Step 4: 3-Dehydroshikimate <=> Shikimate. Shikimate + NADP+ <=> 3-Dehydroshikimate + NADPH + H+ (R02413, EC 1.1.1.25). Catalysed by shikimate dehydrogenase: aroE (MLAUSG7_1510).
Step 5: Shikimate <=> Shikimate 3-phosphate. ATP + Shikimate <=> ADP + Shikimate 3-phosphate (R02412, EC 2.7.1.71). Catalysed by shikimate kinase: aroK (MLAUSG7_1512).
Step 6: Shikimate 3-phosphate <=> 5-O-(1-Carboxyvinyl)-3-phosphoshikimate. Phosphoenolpyruvate + Shikimate 3-phosphate <=> Orthophosphate + 5-O-(1-Carboxyvinyl)-3-phosphoshikimate (R03460, EC 2.5.1.19). Catalysed by 3-phosphoshikimate 1-carboxyvinyltransferase: aroA (MLAUSG7_0107).
Step 7: 5-O-(1-Carboxyvinyl)-3-phosphoshikimate <=> Chorismate. 5-O-(1-Carboxyvinyl)-3-phosphoshikimate <=> Chorismate + Orthophosphate (R01714, EC 4.2.3.5). Catalysed by chorismate synthase: aroC (MLAUSG7_0777).

[Reaction sequence 11 (genes listed for only part of it)]
Step 1: Ammonia <=> L-Glutamine. ATP + L-Glutamate + Ammonia <=> ADP + Orthophosphate + L-Glutamine (R00253, EC 6.3.1.2). Catalysed by glutamine synthetase: glnA (MLAUSG7_0822).
Step 2: L-Glutamine <=> Carbamoyl phosphate. 2 ATP + L-Glutamine + HCO3- + H2O <=> 2 ADP + Orthophosphate + L-Glutamate + Carbamoyl phosphate (R00575, EC 6.3.5.5). Catalysed by carbamoyl-phosphate synthase small subunit: carA (MLAUSG7_0853).
Step 3: Carbamoyl phosphate <=> L-Citrulline. Carbamoyl phosphate + L-Ornithine <=> Orthophosphate + L-Citrulline (R01398, EC 2.1.3.3). Catalysed by ornithine carbamoyltransferase: argF (MLAUSG7_1366).
Step 4: L-Citrulline <=> N-(L-Arginino)succinate. ATP + L-Citrulline + L-Aspartate <=> AMP + Diphosphate + N-(L-Arginino)succinate (R01954, EC 6.3.4.5). Catalysed by argininosuccinate synthase: argG (MLAUSG7_0521).
Step 5: N-(L-Arginino)succinate <=> L-Arginine. N-(L-Arginino)succinate <=> Fumarate + L-Arginine (R01086, EC 4.3.2.1). Catalysed by argininosuccinate lyase: argH (MLAUSG7_0891).
Step 6: L-Arginine <=> CO2 + Ammonia. Reaction R13308. No gene is listed for this step.

[Reaction sequence 12]
Step 1: Chorismate <=> Prephenate (R01715, EC 5.4.99.5). Catalysed by chorismate mutase: aroQ (MLAUSG7_0482).
Step 2: Prephenate <=> Phenylpyruvate. Prephenate <=> Phenylpyruvate + H2O + CO2 (R01373, EC 4.2.1.51). Catalysed by prephenate dehydratase: pheA (MLAUSG7_0732).
Step 3: Phenylpyruvate <=> L-Phenylalanine. L-Phenylalanine + 2-Oxoglutarate <=> Phenylpyruvate + L-Glutamate (R00694, EC 2.6.1.1, 2.6.1.9). Catalysed by aspartate aminotransferase: MLAUSG7_0011; histidinol-phosphate aminotransferase: hisC.

[Further reactions]
* L-Glutamate <=> L-Glutamyl-tRNA(Glu). tRNA(Glu) + L-Glutamate + ATP <=> L-Glutamyl-tRNA(Glu) + Diphosphate + AMP (R05578, EC 6.1.1.17). Catalysed by glutamyl-tRNA synthetase: gltX (MLAUSG7_0317).
* D-Ribulose 1,5-bisphosphate <=> 2-Phosphoglycolate + 3-Phospho-D-glycerate. D-Ribulose 1,5-bisphosphate + Oxygen <=> 3-Phospho-D-glycerate + 2-Phosphoglycolate (R03140, EC 4.1.1.39). Catalysed by ribulose-bisphosphate carboxylase large chain: rbcL (MLAUSG7_1163).
* Glycine <=> L-Serine. 5,10-Methylenetetrahydrofolate + Glycine + H2O <=> Tetrahydrofolate + L-Serine (R00945, EC 2.1.2.1). Catalysed by glycine hydroxymethyltransferase: glyA (MLAUSG7_1556).
* Glycine <=> Ammonia. Glycine + Tetrahydrofolate + NAD+ <=> 5,10-Methylenetetrahydrofolate + Ammonia + CO2 + NADH + H+ (R01221, EC 1.4.1.27). Catalysed by dihydrolipoyl dehydrogenase: MLAUSG7_0733.
* D-Ribulose 5-phosphate <=> L-3,4-Dihydroxybutan-2-one 4-phosphate. D-Ribulose 5-phosphate <=> L-3,4-Dihydroxybutan-2-one 4-phosphate + Formate (R07281, EC 4.1.99.12). Catalysed by 3,4-dihydroxy 2-butanone 4-phosphate synthase: ribB (MLAUSG7_0931).
* 5-Amino-6-(1-D-ribitylamino)uracil + L-3,4-Dihydroxybutan-2-one 4-phosphate <=> 6,7-Dimethyl-8-(D-ribityl)lumazine. 5-Amino-6-(1-D-ribitylamino)uracil + L-3,4-Dihydroxybutan-2-one 4-phosphate <=> 6,7-Dimethyl-8-(D-ribityl)lumazine + 2 H2O + Orthophosphate (R04457, EC 2.5.1.78). Catalysed by 6,7-dimethyl-8-ribityllumazine synthase: ribH (MLAUSG7_1467).
* 6,7-Dimethyl-8-(D-ribityl)lumazine <=> Riboflavin. 2 6,7-Dimethyl-8-(D-ribityl)lumazine <=> Riboflavin + 5-Amino-6-(1-D-ribitylamino)uracil (R00066, EC 2.5.1.9). Catalysed by riboflavin synthase: ribC (MLAUSG7_1050).
* FMN <=> FAD. ATP + FMN <=> Diphosphate + FAD (R00161, EC 2.7.7.2). Catalysed by FAD synthetase: ribL (MLAUSG7_1046).
* 4-Hydroxy-3-polyprenylbenzoate <=> 2-Polyprenylphenol. 2-Polyprenylphenol + CO2 <=> 4-Hydroxy-3-polyprenylbenzoate (R04985, EC 4.1.1.98). Catalysed by flavin prenyltransferase: ubiX.
* D-Mannose 6-phosphate <=> D-Mannose 1-phosphate (R01818, EC 5.4.2.8). Catalysed by phosphomannomutase: manB (MLAUSG7_1336).
* Indoleglycerol phosphate <=> Indole. Indoleglycerol phosphate <=> Indole + D-Glyceraldehyde 3-phosphate (R02340, EC 4.2.1.20). Catalysed by tryptophan synthase alpha chain: trpA; tryptophan synthase beta chain: trpB.
* L-Methionine <=> S-Adenosyl-L-methionine. Orthophosphate + Diphosphate + S-Adenosyl-L-methionine <=> ATP + L-Methionine + H2O (R00177, EC 2.5.1.6). Catalysed by S-adenosylmethionine synthetase: mat (MLAUSG7_0066).
* (S)-Malate <=> Oxaloacetate. (S)-Malate + NAD+ <=> Oxaloacetate + NADH + H+ (R00342, EC 1.1.1.37). Catalysed by malate dehydrogenase: mdh (MLAUSG7_0416).
* ADP-glucose <=> Amylose. ADP-glucose + Amylose <=> ADP + Amylose (R02421, EC 2.4.1.21). Catalysed by starch synthase: glgA (MLAUSG7_0559).
* L-Aspartate <=> beta-Alanine. L-Aspartate <=> beta-Alanine + CO2 (R00489, EC 4.1.1.11). Catalysed by tyrosine decarboxylase / aspartate 1-decarboxylase: mfnA (MLAUSG7_1350).
* D-Glucose 1-phosphate <=> dTDP-glucose. dTTP + D-Glucose 1-phosphate <=> Diphosphate + dTDP-glucose (R02328, EC 2.7.7.24). Catalysed by UDP-N-acetylglucosamine diphosphorylase / glucose-1-phosphate thymidylyltransferase / UDP-N-acetylgalactosamine diphosphorylase / glucosamine-1-phosphate N-acetyltransferase / galactosamine-1-phosphate N-acetyltransferase: glmU (MLAUSG7_0979).
* L-Arogenate <=> L-Phenylalanine. L-Arogenate <=> L-Phenylalanine + H2O + CO2 (R00691, EC 4.2.1.51). Catalysed by prephenate dehydratase: pheA.
* L-Aspartate <=> Oxaloacetate. L-Aspartate + 2-Oxoglutarate <=> Oxaloacetate + L-Glutamate (R00355, EC 2.6.1.1). Catalysed by aspartate aminotransferase: MLAUSG7_0011.
* Glycerone phosphate <=> sn-Glycerol 1-phosphate. sn-Glycerol 1-phosphate + NAD+ <=> Glycerone phosphate + NADH + H+ (R05679, EC 1.1.1.261). Catalysed by glycerol-1-phosphate dehydrogenase [NAD(P)+]: egsA (MLAUSG7_0631).
* sn-Glycerol 1-phosphate <=> 3-(O-Geranylgeranyl)-sn-glycerol 1-phosphate. Geranylgeranyl diphosphate + sn-Glycerol 1-phosphate <=> Diphosphate + 3-(O-Geranylgeranyl)-sn-glycerol 1-phosphate (R04158, EC 2.5.1.41). Catalysed by phosphoglycerol geranylgeranyltransferase: MLAUSG7_1285.
* 3-(O-Geranylgeranyl)-sn-glycerol 1-phosphate <=> 2,3-Bis-(O-geranylgeranyl)-sn-glycerol 1-phosphate. Geranylgeranyl diphosphate + 3-(O-Geranylgeranyl)-sn-glycerol 1-phosphate <=> Diphosphate + 2,3-Bis-(O-geranylgeranyl)-sn-glycerol 1-phosphate (R04520, EC 2.5.1.42). Catalysed by geranylgeranylglycerol-phosphate geranylgeranyltransferase: MLAUSG7_1495.

This pathway is Biosynthesis of secondary metabolites - Methanocaldococcus lauensis SG7.
KEGG pathway mesg01110
Class: Pathway map
